Path2Models BMID000000142362: Purine metabolism
Organism: Neisseria meningitidis serogroup B / serotype 15 (strain H44/76)
65 reactions and 47 genes.
The model assigns no subsystems; reactions are grouped by the KEGG pathway of their KEGG reaction, so a group may be only a fragment of its pathway. Arrows are two-way because the pipeline did not curate directions.

- pyruvate + ATP ⇌ H(+) + ADP + phosphoenolpyruvate in the intracellular. ATP:pyruvate 2-O-phosphotransferase (EC 2.7.1.40), encoded by NMBH4476_0089 or NMBH4476_0907 or NMBH4476_1572.
- H(+) + pyruvate + GTP ⇌ H(+) + GDP(2-) + phosphoenolpyruvate in the intracellular. GTP:pyruvate 2-O-phosphotransferase (EC 2.7.1.40), encoded by NMBH4476_0089 or NMBH4476_0907.
- thioredoxin + GDP(2-) ⇌ thioredoxin disulfide + H2O + dGDP in the intracellular. 2'-Deoxyguanosine 5'-diphosphate:oxidized-thioredoxin 2'-oxidoreductase (EC 1.17.4.1), encoded by NMBH4476_0922 or NMBH4476_0925.
- dGDP + ADP ⇌ ATP + dGMP(2-) in the intracellular. ATP:dGMP phosphotransferase (EC 2.7.4.12, 2.7.4.8), encoded by NMBH4476_0561.
- H2O + dGMP(2-) ⇌ 2'-deoxyguanosine + phosphate in the intracellular. 2'-Deoxyguanosine 5'-monophosphate phosphohydrolase (EC 3.1.3.2, 3.1.3.31, 3.1.3.5, 3.1.3.6, 3.6.1.11), encoded by NMBH4476_0740 or NMBH4476_1953.
- H(+) + dGMP(2-) + ADP ⇌ ATP + 2'-deoxyguanosine in the intracellular. ATP:deoxyguanosine 5'-phosphotransferase (EC 2.7.1.113, 2.7.1.74), encoded by NMBH4476_0740 or NMBH4476_1953.
- H2O + dGTP(3-) ⇌ H(+) + diphosphate(3-) + dGMP(2-) in the intracellular. 2'-Deoxyguanosine 5'-triphosphate diphosphohydrolase (EC 3.5.4.25, 3.6.1.-, 3.6.1.19, 3.6.1.23, 3.6.1.55, 3.6.1.56), encoded by NMBH4476_1551.
- H2O + L-glutamine zwitterion + 5-phosphoribosyl diphosphate ⇌ diphosphate(3-) + 5-phosphonato-D-ribosylaminium(1-) + L-glutamate in the intracellular. 5-phosphoribosylamine:diphosphate phospho-alpha-D-ribosyltransferase (glutamate-amidating) (EC 2.4.2.14), encoded by NMBH4476_1498.
- H2O + 5'-xanthylate(2-) + ATP + L-glutamine zwitterion ⇌ 2 H(+) + diphosphate(3-) + GMP(3-) + AMP + L-glutamate in the intracellular. Xanthosine-5'-phosphate:L-glutamine amido-ligase (AMP-forming) (EC 6.3.4.1, 6.3.5.2), encoded by NMBH4476_1861.
- H2O + ATP + L-glutamine zwitterion + N(2)-formyl-N(1)-(5-phospho-D-ribosyl)glycinamide(2-) ⇌ H(+) + 2-(Formamido)-N1-(5-prime-phosphoribosyl)acetamidine + ADP + L-glutamate + phosphate in the intracellular. 5'-Phosphoribosylformylglycinamide:L-glutamine amido-ligase (ADP-forming) (EC 6.3.5.3), encoded by NMBH4476_1933.
- H(+) + ATP + 2-(Formamido)-N1-(5-prime-phosphoribosyl)acetamidine ⇌ H(+) + 5-amino-1-(5-phosphonato-D-ribosyl)imidazol-3-ium + ADP + phosphate in the intracellular. 2-(Formamido)-N1-(5-phosphoribosyl)acetamidine cyclo-ligase (ADP-forming) (EC 6.3.3.1), encoded by NMBH4476_0961.
- 2 H(+) + 5-carboxylatoamino-1-(5-O-phosphonato-D-ribosyl)imidazole(3-) + ADP + phosphate ⇌ ATP + 5-amino-1-(5-phosphonato-D-ribosyl)imidazol-3-ium + bicarbonate in the intracellular. 5-amino-1-(5-phospho-D-ribosyl)imidazole:carbon-dioxide ligase (ADP-forming) (EC 6.3.4.18), encoded by NMBH4476_1150.
- 2 H(+) + diphosphate(3-) + GMP(3-) + AMP ⇌ NH4(+) + 5'-xanthylate(2-) + ATP in the intracellular. Xanthosine-5'-phosphate:ammonia ligase (AMP-forming) (EC 6.3.4.1, 6.3.5.2), encoded by NMBH4476_1861.
- H(+) + NADH(2-) + 5'-xanthylate(2-) ⇌ IMP(2-) + H2O + NAD(+) in the intracellular. IMP:NAD+ oxidoreductase (EC 1.1.1.205), encoded by NMBH4476_1009.
- H(+) + IMP(2-) + L-aspartate(1-) + GTP ⇌ 2 H(+) + GDP(2-) + N(6)-(1,2-dicarboxylatoethyl)-AMP(4-) + phosphate in the intracellular. IMP:L-aspartate ligase (GDP-forming) (EC 6.3.4.4), encoded by NMBH4476_1371.
- AMP + fumarate(2-) ⇌ N(6)-(1,2-dicarboxylatoethyl)-AMP(4-) in the intracellular. N6-(1,2-dicarboxyethyl)AMP AMP-lyase (fumarate-forming) (EC 4.3.2.2), encoded by NMBH4476_0279.
- H(+) + GMP(3-) + ATP ⇌ GDP(2-) + ADP in the intracellular. ATP:GMP phosphotransferase (EC 2.7.4.8), encoded by NMBH4476_0561.
- A 3'-phosphopolynucleotide + phosphate ⇌ GDP(2-) + A 3'-phosphopolynucleotide in the intracellular. polyribonucleotide:phosphate guanylyltransferase (EC 2.7.7.8), encoded by NMBH4476_1426.
- A 3'-phosphopolynucleotide + phosphate ⇌ A 3'-phosphopolynucleotide + ADP in the intracellular. polyribonucleotide:phosphate adenylyltransferase (EC 2.7.7.8), encoded by NMBH4476_1426.
- ATP + A 3'-phosphopolynucleotide ⇌ diphosphate(3-) + A 3'-phosphopolynucleotide in the intracellular. ATP:polynucleotide adenylyltransferase (EC 2.7.7.19, 2.7.7.48, 2.7.7.6), encoded by NMBH4476_0129 or NMBH4476_0130 or NMBH4476_0165 or NMBH4476_0562.
- A 3'-phosphopolynucleotide + GTP ⇌ diphosphate(3-) + A 3'-phosphopolynucleotide in the intracellular. GTP:RNA guanylyltransferase (DNA-directed) (EC 2.7.7.48, 2.7.7.6), encoded by NMBH4476_0129 or NMBH4476_0130 or NMBH4476_0165 or NMBH4476_0562.
- diphosphate(3-) + DNA ⇌ dATP + DNA in the intracellular. Deoxyadenosine 5'-triphosphate:DNA deoxynucleotidyltransferase (DNA-directed) (EC 2.7.7.7), encoded by NMBH4476_0663 or NMBH4476_0715 or NMBH4476_0769 or NMBH4476_0777 or NMBH4476_1415 or NMBH4476_1481 or NMBH4476_1772 or NMBH4476_1842 or NMBH4476_1920.
- ATP + dADP ⇌ dATP + ADP in the intracellular. ATP:dADP phosphotransferase (EC 2.7.4.6), encoded by NMBH4476_0907 or NMBH4476_0089.
- pyruvate + dATP ⇌ H(+) + dADP + phosphoenolpyruvate in the intracellular. dATP:pyruvate 2-O-phosphotransferase (EC 2.7.1.40), encoded by NMBH4476_0089 or NMBH4476_0907.
- thioredoxin + ADP ⇌ thioredoxin disulfide + H2O + dADP in the intracellular. 2'-Deoxyadenosine 5'-diphosphate:oxidized-thioredoxin 2'-oxidoreductase (EC 1.17.4.1), encoded by NMBH4476_0922 or NMBH4476_0925.
- dADP + ADP ⇌ ATP + dAMP in the intracellular. ATP:dAMP phosphotransferase (EC 2.7.4.11, 2.7.4.3), encoded by NMBH4476_1363.
- H2O + dAMP ⇌ 2'-deoxyadenosine + phosphate in the intracellular. 2'-Deoxyadenosine 5'-monophosphate phosphohydrolase (EC 3.1.3.5), encoded by NMBH4476_0740 or NMBH4476_1953.
- H(+) + dAMP + ADP ⇌ ATP + 2'-deoxyadenosine in the intracellular. ATP:deoxyadenosine 5'-phosphotransferase (EC 2.7.1.74, 2.7.1.76), encoded by NMBH4476_0740 or NMBH4476_1953.
- pyruvate + dGTP(3-) ⇌ H(+) + dGDP + phosphoenolpyruvate in the intracellular. dGTP:pyruvate 2-O-phosphotransferase (EC 2.7.1.40), encoded by NMBH4476_0089 or NMBH4476_0907.
- H(+) + ATP + dGDP ⇌ dGTP(3-) + ADP in the intracellular. ATP:dGDP phosphotransferase (EC 2.7.4.6), encoded by NMBH4476_0907 or NMBH4476_0089.
- diphosphate(3-) + DNA ⇌ dGTP(3-) + DNA in the intracellular. Deoxyguanosine 5'-triphosphate:DNA deoxynucleotidyltransferase (DNA-directed) (EC 2.7.7.7), encoded by NMBH4476_0663 or NMBH4476_0715 or NMBH4476_0769 or NMBH4476_0777 or NMBH4476_1415 or NMBH4476_1481 or NMBH4476_1772 or NMBH4476_1842 or NMBH4476_1920.
- adenine + 5-phosphoribosyl diphosphate ⇌ diphosphate(3-) + AMP in the intracellular. AMP:diphosphate phospho-D-ribosyltransferase (EC 2.4.2.7, 2.4.2.8), encoded by NMBH4476_0560.
- hypoxanthine + 5-phosphoribosyl diphosphate ⇌ diphosphate(3-) + IMP(2-) in the intracellular. IMP:diphosphate phospho-D-ribosyltransferase (EC 2.4.2.8), encoded by NMBH4476_1992.
- inosine + phosphate ⇌ IMP(2-) + H2O in the intracellular. Inosine 5'-monophosphate phosphohydrolase (EC 3.1.3.1, 3.1.3.31, 3.1.3.5), encoded by NMBH4476_0740 or NMBH4476_1953.
- H2O + ITP(3-) ⇌ H(+) + diphosphate(3-) + IMP(2-) in the intracellular. Inosine 5'-triphosphate pyrophosphohydrolase (EC 3.6.1.-, 3.6.1.19, 3.6.1.8), encoded by NMBH4476_1551.
- IMP(2-) + H2O ⇌ 5-formamido-1-(5-phospho-D-ribosyl)imidazole-4-carboxamide(2-) in the intracellular. IMP 1,2-hydrolase (decyclizing) (EC 2.1.2.3, 3.5.4.10), encoded by NMBH4476_1192.
- 10-formyltetrahydrofolate(2-) + 5-amino-1-(5-phospho-D-ribosyl)imidazole-4-carboxamide(2-) ⇌ 5-formamido-1-(5-phospho-D-ribosyl)imidazole-4-carboxamide(2-) + (6S)-5,6,7,8-tetrahydrofolate in the intracellular. 10-Formyltetrahydrofolate:5'-phosphoribosyl-5-amino-4-imidazolecarboxamide formyltransferase (EC 2.1.2.3), encoded by NMBH4476_1192 or NMBH4476_0665 or NMBH4476_1783.
- ATP + 5-amino-1-(5-phospho-D-ribosyl)imidazole-4-carboxamide(2-) + formate ⇌ 5-formamido-1-(5-phospho-D-ribosyl)imidazole-4-carboxamide(2-) + ADP + phosphate in the intracellular. 5-formaminoimidazole-4-carboxamide-1-beta-D-ribofuranosyl 5'-monophosphate synthetase (EC 6.3.4.-), encoded by NMBH4476_1192.
- H(+) + N(2)-formyl-N(1)-(5-phospho-D-ribosyl)glycinamide(2-) + (6S)-5,6,7,8-tetrahydrofolate ⇌ 10-formyltetrahydrofolate(2-) + N(1)-(5-phospho-D-ribosyl)glycinamide(1-) in the intracellular. 10-Formyltetrahydrofolate:5'-phosphoribosylglycinamide formyltransferase (EC 2.1.2.2), encoded by NMBH4476_0665 or NMBH4476_1192 or NMBH4476_1783.
- H(+) + N(1)-(5-phospho-D-ribosyl)glycinamide(1-) + ADP + phosphate ⇌ glycine + ATP + 5-phosphonato-D-ribosylaminium(1-) in the intracellular. 5-Phospho-D-ribosylamine:glycine ligase (ADP-forming) (EC 6.3.4.13), encoded by NMBH4476_2089.
- hypoxanthine + D-ribose 5-phosphate ⇌ IMP(2-) + H2O in the intracellular. 5'-Inosinate phosphoribohydrolase (EC 3.2.2.12), encoded by NMBH4476_1992.
- 9H-xanthine + 5-phosphoribosyl diphosphate ⇌ diphosphate(3-) + 5'-xanthylate(2-) in the intracellular. XMP:pyrophosphate phosphoribosyltransferase (EC 2.4.2.22, 2.4.2.8), encoded by NMBH4476_1992.
- guanine + 5-phosphoribosyl diphosphate ⇌ diphosphate(3-) + GMP(3-) in the intracellular. GMP:diphosphate 5-phospho-alpha-D-ribosyltransferase (EC 2.4.2.22, 2.4.2.7, 2.4.2.8), encoded by NMBH4476_1992 or NMBH4476_0560.
- guanosine + phosphate ⇌ GMP(3-) + H2O in the intracellular. Guanosine 5'-monophosphate phosphohydrolase (EC 3.1.3.1, 3.1.3.2, 3.1.3.25, 3.1.3.31, 3.1.3.5, 3.1.3.6, 3.6.1.11), encoded by NMBH4476_0740 or NMBH4476_1953.
- H2O + GTP ⇌ H(+) + diphosphate(3-) + GMP(3-) in the intracellular. GTP diphosphohydrolase (diphosphate-forming) (EC 3.5.4.25, 3.6.1.19, 3.6.1.55, 3.6.1.8, 3.6.1.9), encoded by NMBH4476_1551.
- H(+) + ATP + sulfate ⇌ diphosphate(3-) + adenosine 5'-phosphosulfate in the intracellular. ATP:sulfate adenylyltransferase (EC 2.7.7.4), encoded by NMBH4476_1019 or NMBH4476_1020.
- H(+) + diphosphate(3-) + 5'-xanthylate(2-) ⇌ XTP(3-) + H2O in the intracellular. XTP pyrophosphohydrolase (EC 3.6.1.-, 3.6.1.19), encoded by NMBH4476_1551.
- dITP + H2O ⇌ H(+) + diphosphate(3-) + dIMP in the intracellular. 2'-Deoxyinosine-5'-triphosphate pyrophosphohydrolase (EC 3.6.1.-, 3.6.1.19), encoded by NMBH4476_1551.
- 5-phosphoribosyl diphosphate + 5-amino-4-imidazolecarboxyamide ⇌ diphosphate(3-) + 5-amino-1-(5-phospho-D-ribosyl)imidazole-4-carboxamide(2-) in the intracellular. 1-(5'-Phosphoribosyl)-5-amino-4-imidazolecarboxamide:pyrophosphate phosphoribosyltransferase (EC 2.4.2.7), encoded by NMBH4476_0560.
- (2S)-2-[5-amino-1-(5-O-phosphonato-beta-D-ribosyl)imidazole-4-carboxamido]succinate ⇌ 5-amino-1-(5-phospho-D-ribosyl)imidazole-4-carboxamide(2-) + fumarate(2-) in the intracellular. 1-(5'-Phosphoribosyl)-5-amino-4-(N-succinocarboxamide)-imidazole AMP-lyase (EC 4.3.2.2), encoded by NMBH4476_0279.
- H2O + 5'-xanthylate(2-) ⇌ xanthosine + phosphate in the intracellular. Xanthosine 5'-phosphate phosphohydrolase (EC 3.1.3.5), encoded by NMBH4476_0740 or NMBH4476_1953.
- H(+) + GTP + ADP ⇌ ATP + GDP(2-) in the intracellular. ATP:GDP phosphotransferase (EC 2.7.4.6, 2.7.4.8), encoded by NMBH4476_0907 or NMBH4476_0089.
- H(+) + AMP + 5-phosphoribosyl diphosphate ⇌ ATP + D-ribose 5-phosphate in the intracellular. ATP:D-ribose-5-phosphate diphosphotransferase (EC 2.7.6.1), encoded by NMBH4476_1299.
- alpha-D-ribose 1-phosphate(2-) ⇌ D-ribose 5-phosphate in the intracellular. D-Ribose 1,5-phosphomutase (EC 5.4.2.2, 5.4.2.7), encoded by NMBH4476_1394.
- H2O + ADP-D-ribose ⇌ 2 H(+) + AMP + D-ribose 5-phosphate in the intracellular. ADP-ribose ribophosphohydrolase (EC 3.6.1.-, 3.6.1.13, 3.6.1.21, 3.6.1.53), encoded by NMBH4476_1108.
- H(+) + (2S)-2-[5-amino-1-(5-O-phosphonato-beta-D-ribosyl)imidazole-4-carboxamido]succinate + ADP + phosphate ⇌ ATP + L-aspartate(1-) + 5-amino-1-(5-phosphonato-D-ribosyl)imidazole-4-carboxylate in the intracellular. 1-(5-Phosphoribosyl)-5-amino-4-carboxyimidazole:L-aspartate ligase (ADP-forming) (EC 6.3.2.6), encoded by NMBH4476_1427.
- 5-amino-1-(5-phosphonato-D-ribosyl)imidazole-4-carboxylate ⇌ 5-carboxylatoamino-1-(5-O-phosphonato-D-ribosyl)imidazole(3-) in the intracellular. 5-carboxyamino-1-(5-phospho-D-ribosyl)imidazole carboxymutase (EC 5.4.99.18), encoded by NMBH4476_0782.
- ATP + ADP ⇌ ATP + ADP in the intracellular. ATP:ADP phosphatransferase (EC 2.4.2.12, 2.7.4.6, 3.6.4.10), encoded by NMBH4476_0907 or NMBH4476_0089.
- AMP + ATP ⇌ 2 ADP in the intracellular. ATP:AMP phosphotransferase (EC 2.7.4.3), encoded by NMBH4476_1363.
- H(+) + ATP + IDP ⇌ ITP(3-) + ADP in the intracellular. ATP:IDP phosphotransferase (EC 2.7.4.6), encoded by NMBH4476_0907.
- H(+) + AMP + guanosine 3'-diphosphate 5'-triphosphate ⇌ ATP + GTP in the intracellular. ATP:GTP 3'-diphosphotransferase (EC 2.7.6.5), encoded by NMBH4476_0487.
- 2 H(+) + 2 ADP ⇌ P(1),P(4)-bis(5'-adenosyl) tetraphosphate(4-) + H2O in the intracellular. P1,P4-bis(5'-adenosyl)-tetraphosphate nucleotidebisphosphohydrolase (EC 3.6.1.41), encoded by NMBH4476_1527.
- dIDP + ATP ⇌ dITP + ADP in the intracellular. ATP:dIDP phosphotransferase (EC 2.7.4.6), encoded by NMBH4476_0907.
- H(+) + AMP + ADP ⇌ adenosine + ATP in the intracellular. ATP:adenosine 5'-phosphotransferase (EC 2.7.1.20, 2.7.1.74), encoded by NMBH4476_0740 or NMBH4476_1953.
- adenosine + phosphate ⇌ AMP + H2O in the intracellular. Adenosine 5'-monophosphate phosphohydrolase (EC 3.1.3.1, 3.1.3.2, 3.1.3.31, 3.1.3.5, 3.1.3.6, 3.6.1.11, 3.6.1.5, 3.6.1.9), encoded by NMBH4476_0740 or NMBH4476_1953.